One subsystem of bin40.fa_assembly.RAST.mdl (vicru93/Community-scale-metabolic-modelling-in-AD), a genome-scale metabolic model of an organism or community that the file does not name: 12 reactions.
The model file names no subsystems; reactions are grouped by the subsystem or pathway that their identifiers have in BiGG, VMH, KEGG or MetaCyc, so a group may be only a fragment of its pathway.

- H2O + Phosphoenolpyruvate + D-Arabinose5-phosphate -> 3-Deoxy-D-manno-octulosonate8-phosphate + Phosphate in the cytosol. phosphoenolpyruvate:D-arabinose-5-phosphate C-(1-carboxyvinyl)transferase (phosphate-hydrolysing, 2-carboxy-2-oxoethyl-forming) (EC 4.1.2.16, 2.5.1.55), no gene assigned.
- H2O + 3-Deoxy-D-manno-octulosonate8-phosphate -> KDO + Phosphate in the cytosol. 3-Deoxy-D-manno-octulosonate-8-phosphate 8-phosphohydrolase (EC 3.1.3.45), no gene assigned.
- CTP + KDO -> CMP-KDO + PPi + H+ in the cytosol. CTP:3-deoxy-D-manno-octulosonate cytidylyltransferase (EC 2.7.7.38), no gene assigned.
- KDO-lipid IV(A) + CMP-KDO -> CMP + H+ + kdo2-lipid iva in the cytosol. CMP-3-deoxy-D-manno-oct-2-ulosonate:(KDO)-lipid IVA 3-deoxy-D-manno-oct-2-ulosonate transferase (EC 2.4.99.13), no gene assigned.
- kdo2-lipid iva + Dodecanoyl-ACP -> Lauroyl-KDO2-lipid IV(A) + ACP in the cytosol. Endotoxin Synthesis (lauroyl transferase) (EC 2.3.1.-, 2.3.1.241), no gene assigned.
- CMP-KDO + Lipid IV(A) -> CMP + H+ + KDO-lipid IV(A) in the cytosol. CMP-3-deoxy-D-manno-oct-2-ulosonate:lipid IVA 3-deoxy-D-manno-oct-2-ulosonate transferase (EC 2.4.99.12), no gene assigned.
- UDP-N-acetylglucosamine + H+ + HMA -> UDP-3-O-(beta-hydroxymyristoyl)-N-acetylglucosamine + ACP in the cytosol. (R)-3-Hydroxytetradecanoly-[acyl-carrier-protein]:UDP-N-acetyl-glucosamine 3-O-(3-hydroxytetradecanoyl)transferase (EC 2.3.1.129), no gene assigned.
- UDP-3-O-(beta-hydroxymyristoyl)-N-acetylglucosamine + H2O -> Acetate + UDP-3-O-(beta-hydroxymyristoyl)-D-glucosamine in the cytosol. UDP-3-O-[(3R)-3-hydroxymyristoyl]-N-acetylglucosamine amidohydrolase (EC 3.5.1.108), no gene assigned.
- UDP-3-O-(beta-hydroxymyristoyl)-D-glucosamine + HMA -> UDP-2,3-bis(3-hydroxytetradecanoyl)glucosamine + ACP in the cytosol. (3R)-3-hydroxymyristoyl-[acyl-carrier protein]:UDP-3-O-[(3R)-3-hydroxymyristoyl]-alpha-D-glucosamine N-acetyltransferase (EC 2.3.1.191), no gene assigned.
- UDP-2,3-bis(3-hydroxytetradecanoyl)glucosamine + Lipid X -> UDP + Lipid A disaccharide in the cytosol. UDP-2,3-bis(3-hydroxytetradecanoyl)glucosamine:2,3-bis-(3-hydroxytetradecanoyl)-alpha-D-glucosaminyl-1-phosphate 2,3-bis(3-hydroxytetradecanoyl)-glucosaminyltransferase (EC 2.4.1.182), no gene assigned.
- Lipid A disaccharide + ATP -> Lipid IV(A) + ADP + H+ in the cytosol. ATP:2,3,2',3'-tetrakis(3-hydroxytetradecanoyl)-D-glucosaminyl-beta-D-1,6-glucosaminyl-alpha-phosphate 4-O'-phosphotransferase (EC 2.7.1.130), no gene assigned.
- H2O + UDP-2,3-bis(3-hydroxytetradecanoyl)glucosamine -> 2 H+ + UMP + Lipid X in the cytosol. UDP-2,3-bis[(3R)-3-hydroxymyristoyl]-alpha-D-glucosamine 2,3-bis[(3R)-3-hydroxymyristoyl]-beta-D-glucosaminyl 1-phosphate phosphohydrolase (EC 3.6.1.54), no gene assigned.

Subsystem: Lipopolysaccharide biosynthesis